One subsystem of EMBL GEMs Enterococcus faecalis V583, a genome-scale metabolic model of Enterococcus faecalis V583: 5 reactions and 4 genes.
The model file names no subsystems; reactions are grouped by the subsystem or pathway that their identifiers have in BiGG, VMH, KEGG or MetaCyc, so a group may be only a fragment of its pathway.

1. Oxoglutarate dehydrogenase (dihydrolipoamide S-succinyltransferase), EC 2.3.1.61
   Coenzyme A + S Succinyldihydrolipoamide -> Succinyl-CoA + Dihydrolipoamide  (cytosol)

2. Succinyl-CoA synthetase (ADP-forming), EC 6.2.1.5
   ATP + Coenzyme A + Succinate <-> ADP + Phosphate + Succinyl-CoA  (cytosol)

3. Citrate lyase, EC 4.1.3.6
   Citrate -> Acetate + Oxaloacetate  (cytosol)
   Genes: NP_816914.1 and NP_816915.1 and NP_816916.1

4. 2 oxoglutarate decarboxylase, EC 4.1.1.71
   2-Oxoglutarate + H+ -> CO2 + Succinic semialdehyde  (cytosol)
   Genes: NP_814232.1

5. Succinate dehydrogenase, EC 1.3.5.1
   Flavin adenine dinucleotide reduced + Fumarate -> Flavin adenine dinucleotide oxidized + Succinate  (cytosol)

Subsystem: Citric Acid Cycle